blankName (saracardoso/Metabolic_Models): Linoleate metabolism
Organism: Homo sapiens
29 reactions and 61 genes.

1. MAR02439, EC 1.13.11.45
   linoleate + O2 => 11-HpODE  (cytosol)
   Evidence: PMID 11686005

2. MAR02440, EC 1.13.11.12, 1.13.11.33
   linoleate + O2 => 13(S)-HPODE  (cytosol)
   Genes: ALOX15 or ALOX15B Closed in the default model.

3. MAR02441, EC 1.11.1.9
   13(S)-HPODE + H+ + NADPH => 13(S)-HODE + H2O + NADP+  (cytosol)
   Genes: GPX7 or PRDX6 or GPX8 or GPX4 or GPX2 or GPX6 or GPX3 or GPX5 or GPX1

4. MAR02442
   13(S)-HPODE + H2O <=> 4-hydroperoxy-2-nonenal + nonanoic acid  (cytosol)
   Evidence: PMID 11408659, 11686005

5. MAR02453
   4-hydroperoxy-2-nonenal <=> 4-oxo-2-nonenal + H2O  (cytosol)
   Evidence: PMID 11408659, 11686005

6. MAR02451
   1-hydroperoxy-8-carboxyoctyl-3,4-epoxynon-(2E)-enyl-ether <=> 4-oxo-2-nonenal + azelaic acid + 3 H+  (cytosol)
   Evidence: PMID 11686005, 11408659

7. MAR02452
   1-hydroperoxy-8-carboxyoctyl-3,4-epoxynon-(2E)-enyl-ether <=> 3,4-epoxynonanal + azelaic acid + H+  (cytosol)
   Evidence: PMID 11686005, 11408659

8. MAR02454
   3,4-epoxynonanal <=> 4-hydroxy-2-nonenal  (cytosol)
   Evidence: PMID 11686005, 11408659

9. MAR02443
   13(S)-HPODE + ferricytochrome C + H+ <=> 13-oxy-radical-octadecadienoate + ferrocytochrome C + H2O  (cytosol)

10. MAR02445
   12,13-epoxylinoleic acid-radical <=> 13-oxy-radical-octadecadienoate  (cytosol)
   Evidence: PMID 11742529

11. MAR02447
   12,13-epoxy-9-alkoxy-(10E)-octadecenoate + ferricytochrome C + H2O <=> 12,13-epoxy-9-hydroperoxy-(10E)-octadecenoate + ferrocytochrome C + H+  (cytosol)

12. MAR02446
   12,13-epoxy-9-hydroperoxy-(10E)-octadecenoate + monodehydroascorbate <=> 12,13-epoxylinoleic acid-radical + ascorbate + O2  (cytosol)
   Evidence: PMID 11742529

13. MAR02455, EC 1.14.14.1
   H+ + linoleate + NADPH + O2 => 9(10)-EpOME + H2O + NADP+  (cytosol)
   Genes: CYP3A43 or CYP2D6 or CYP3A5 or CYP2C18 or CYP2E1 or CYP2J2 or CYP19A1 or CYP1B1 or CYP2C9 or CYP2C8 or CYP1A1 or CYP1A2 or CYP4B1 or CYP2U1 or CYP3A4 or CYP3A7 or CYP2C19 or CYP2S1 or CYP4F11 or CYP4Z1 or CYP4F12 or CYP4X1 or CYP4F8 or CYP2B6 or CYP2F1 or CYP2A13 or CYP2A7 or CYP2A6 Closed in the default model.

14. MAR02459, EC 3.3.2.9, 3.3.2.10
   9(10)-EpOME + H2O <=> 9,10-hydroxyoctadec-12(Z)-enoate  (cytosol)
   Genes: EPHX2 or EPHX1
   Evidence: PMID 10933884

15. MAR02463, EC 2.4.1.17
   10-hydroxy-octadec-(12Z)-enoate-9-beta-D-glucuronide + H+ + UDP <=> 9,10-hydroxyoctadec-12(Z)-enoate + UDP-glucuronate  (cytosol)
   Genes: UGT2B10 or UGT2A3 or UGT2B28 or UGT3A1 or UGT2B4 or UGT1A6 or UGT3A2 or UGT2B7 or UGT2A1 or UGT2B15 or UGT2B17 or UGT2B11 or UGT1A5 or UGT1A9 or UGT1A1 or UGT1A8 or UGT1A10 or UGT1A3 or UGT1A7 or UGT1A4
   Evidence: PMID 10933884

16. MAR02467, EC 2.4.1.17
   12,13-hydroxyoctadec-9(z)-enoate + UDP-glucuronate <=> 12-hydroxy-13-O-D-glucuronoside-octadec-(9Z)-enoate + H+ + UDP  (cytosol)
   Genes: UGT2B10 or UGT2A3 or UGT2B28 or UGT3A1 or UGT2B4 or UGT1A6 or UGT3A2 or UGT2B7 or UGT2A1 or UGT2B15 or UGT2B17 or UGT2B11 or UGT1A5 or UGT1A9 or UGT1A1 or UGT1A8 or UGT1A10 or UGT1A3 or UGT1A7 or UGT1A4
   Evidence: PMID 10933884

17. MAR02469, EC 2.4.1.17
   12,13-hydroxyoctadec-9(z)-enoate + UDP-glucuronate <=> 12-O-D-glucuronoside-13-hydroxyoctadec-(9Z)-enoate + H+ + UDP  (cytosol)
   Genes: UGT2B10 or UGT2A3 or UGT2B28 or UGT3A1 or UGT2B4 or UGT1A6 or UGT3A2 or UGT2B7 or UGT2A1 or UGT2B15 or UGT2B17 or UGT2B11 or UGT1A5 or UGT1A9 or UGT1A1 or UGT1A8 or UGT1A10 or UGT1A3 or UGT1A7 or UGT1A4
   Evidence: PMID 10933884

18. MAR02456, EC 1.14.14.1
   H+ + linoleate + NADPH + O2 => 9(10)-EpOME + H2O + NADP+  (endoplasmic reticulum)
   Genes: CYP3A43 or CYP2D6 or CYP3A5 or CYP2C18 or CYP2E1 or CYP2J2 or CYP19A1 or CYP1B1 or CYP2C9 or CYP2C8 or CYP1A1 or CYP1A2 or CYP4B1 or CYP2U1 or CYP3A4 or CYP3A7 or CYP2C19 or CYP2S1 or CYP4F11 or CYP4Z1 or CYP4F12 or CYP4X1 or CYP4F8 or CYP2B6 or CYP2F1 or CYP2A13 or CYP2A7 or CYP2A6

19. MAR02460, EC 3.3.2.9, 3.3.2.10
   9(10)-EpOME + H2O <=> 9,10-hydroxyoctadec-12(Z)-enoate  (endoplasmic reticulum)
   Genes: EPHX2 or EPHX1
   Evidence: PMID 10933884

20. MAR02464, EC 2.4.1.17
   9,10-hydroxyoctadec-12(Z)-enoate + UDP-glucuronate => 10-hydroxy-octadec-(12Z)-enoate-9-beta-D-glucuronide + H+ + UDP  (endoplasmic reticulum)
   Genes: UGT2B10 or UGT2A3 or UGT2B28 or UGT3A1 or UGT2B4 or UGT1A6 or UGT3A2 or UGT2B7 or UGT2A1 or UGT2B15 or UGT2B17 or UGT2B11 or UGT1A5 or UGT1A9 or UGT1A1 or UGT1A8 or UGT1A10 or UGT1A3 or UGT1A7 or UGT1A4
   Evidence: PMID 10933884

21. MAR02457, EC 1.14.14.1
   H+ + linoleate + NADPH + O2 => 12(13)-EpOME + H2O + NADP+  (cytosol)
   Genes: CYP3A43 or CYP2D6 or CYP3A5 or CYP2C18 or CYP2E1 or CYP2J2 or CYP19A1 or CYP1B1 or CYP2C9 or CYP2C8 or CYP1A1 or CYP1A2 or CYP4B1 or CYP2U1 or CYP3A4 or CYP3A7 or CYP2C19 or CYP2S1 or CYP4F11 or CYP4Z1 or CYP4F12 or CYP4X1 or CYP4F8 or CYP2B6 or CYP2F1 or CYP2A13 or CYP2A7 or CYP2A6 Closed in the default model.

22. MAR02465, EC 3.3.2.9, 3.3.2.10
   12(13)-EpOME + H2O <=> 12,13-hydroxyoctadec-9(z)-enoate  (cytosol)
   Genes: EPHX2 or EPHX1
   Evidence: PMID 10933884

23. MAR02458, EC 1.14.14.1
   H+ + linoleate + NADPH + O2 => 12(13)-EpOME + H2O + NADP+  (endoplasmic reticulum)
   Genes: CYP3A43 or CYP2D6 or CYP3A5 or CYP2C18 or CYP2E1 or CYP2J2 or CYP19A1 or CYP1B1 or CYP2C9 or CYP2C8 or CYP1A1 or CYP1A2 or CYP4B1 or CYP2U1 or CYP3A4 or CYP3A7 or CYP2C19 or CYP2S1 or CYP4F11 or CYP4Z1 or CYP4F12 or CYP4X1 or CYP4F8 or CYP2B6 or CYP2F1 or CYP2A13 or CYP2A7 or CYP2A6

24. MAR02466, EC 3.3.2.9, 3.3.2.10
   12(13)-EpOME + H2O <=> 12,13-hydroxyoctadec-9(z)-enoate  (endoplasmic reticulum)
   Genes: EPHX2 or EPHX1
   Evidence: PMID 10933884

25. MAR02468, EC 2.4.1.17
   12,13-hydroxyoctadec-9(z)-enoate + UDP-glucuronate => 12-hydroxy-13-O-D-glucuronoside-octadec-(9Z)-enoate + H+ + UDP  (endoplasmic reticulum)
   Genes: UGT2B10 or UGT2A3 or UGT2B28 or UGT3A1 or UGT2B4 or UGT1A6 or UGT3A2 or UGT2B7 or UGT2A1 or UGT2B15 or UGT2B17 or UGT2B11 or UGT1A5 or UGT1A9 or UGT1A1 or UGT1A8 or UGT1A10 or UGT1A3 or UGT1A7 or UGT1A4
   Evidence: PMID 10933884

26. MAR02470, EC 2.4.1.17
   12,13-hydroxyoctadec-9(z)-enoate + UDP-glucuronate => 12-O-D-glucuronoside-13-hydroxyoctadec-(9Z)-enoate + H+ + UDP  (endoplasmic reticulum)
   Genes: UGT2B10 or UGT2A3 or UGT2B28 or UGT3A1 or UGT2B4 or UGT1A6 or UGT3A2 or UGT2B7 or UGT2A1 or UGT2B15 or UGT2B17 or UGT2B11 or UGT1A5 or UGT1A9 or UGT1A1 or UGT1A8 or UGT1A10 or UGT1A3 or UGT1A7 or UGT1A4
   Evidence: PMID 10933884

27. MAR02449
   12,13-epoxy-9-alkoxy-(10E)-octadecenoate + H2O => 9,10-12,13-diepoxy-octadecanoate + hydroxide  (cytosol)
   Evidence: PMID 11686005, 11408659

28. MAR02450
   9,10-12,13-diepoxy-octadecanoate + O2 => 1-hydroperoxy-8-carboxyoctyl-3,4-epoxynon-(2E)-enyl-ether  (cytosol)
   Evidence: PMID 11686005, 11408659

29. RE3410C, EC 4.2.1.17
   9,10-12,13-diepoxy-octadecanoate => 12,13-epoxy-9-alkoxy-(10E)-octadecenoate + H+  (cytosol)
   Evidence: PMID 11408659, 11686005 Closed in the default model.

Genes: ALOX15, ALOX15B, GPX7, PRDX6, GPX8, GPX4, GPX2, GPX6, GPX3, GPX5, GPX1, CYP3A43, CYP2D6, CYP3A5, CYP2C18, CYP2E1, CYP2J2, CYP19A1, CYP1B1, CYP2C9, CYP2C8, CYP1A1, CYP1A2, CYP4B1, CYP2U1, CYP3A4, CYP3A7, CYP2C19, CYP2S1, CYP4F11, CYP4Z1, CYP4F12, CYP4X1, CYP4F8, CYP2B6, CYP2F1, CYP2A13, CYP2A7, CYP2A6, EPHX2, EPHX1, UGT2B10, UGT2A3, UGT2B28, UGT3A1, UGT2B4, UGT1A6, UGT3A2, UGT2B7, UGT2A1, UGT2B15, UGT2B17, UGT2B11, UGT1A5, UGT1A9, UGT1A1, UGT1A8, UGT1A10, UGT1A3, UGT1A7, UGT1A4